One subsystem of C_beijerinckii_791 (DriesClose/Validation-PaRMMoSaHN), a genome-scale metabolic model of an organism or community that the file does not name: 12 reactions and 9 genes.

1. sucrose glucohydrolase, EC 3.2.1.26, 3.2.1.48
   H2O + Sucrose -> D-Glucose + D-Fructose  (cytosol)
   Genes: HFBJIN_19325 or HFBJIN_19785 or HFBJIN_19820 or HFBJIN_25095 or HFBJIN_25575

2. ATP:D-glucose 6-phosphotransferase, EC 2.7.1.1, 2.7.1.2
   D-Glucose + ATP -> H+ + ADP + D-glucose-6-phosphate  (cytosol)
   Genes: HFBJIN_24080 or HFBJIN_24985

3. D-glucose-6-phosphate aldose-ketose-isomerase, EC 5.3.1.9
   D-glucose-6-phosphate <-> D-fructose-6-phosphate  (cytosol)
   Genes: HFBJIN_01820

4. beta-D-Glucose 6-phosphate ketol-isomerase, EC 5.3.1.9
   beta-D-Glucose 6-phosphate <-> D-fructose-6-phosphate  (cytosol)
   Genes: HFBJIN_01820

5. alpha-D-Glucose 6-phosphate ketol-isomerase, EC 5.3.1.9
   D-glucose-6-phosphate <-> beta-D-Glucose 6-phosphate  (cytosol)
   Genes: HFBJIN_01820

6. ATP:D-fructose 6-phosphotransferase, EC 2.7.1.4
   ATP + D-Fructose -> H+ + ADP + D-fructose-6-phosphate  (cytosol)
   Genes: HFBJIN_19815

7. ATP:D-fructose 6-phosphotransferase, EC 2.7.1.4
   ATP + D-Fructose -> H+ + ADP + 6-O-phosphonato-beta-D-fructofuranose  (cytosol)
   Genes: HFBJIN_19815

8. alpha-D-Glucose 6-phosphate ketol-isomerase, EC 5.3.1.9
   6-O-phosphonato-alpha-D-glucopyranose <-> 6-O-phosphonato-beta-D-fructofuranose  (cytosol)
   Genes: HFBJIN_01820

9. ATP:beta-D-glucose 6-phosphotransferase, EC 2.7.1.1, 2.7.1.2
   beta-D-Glucose + ATP -> H+ + ADP + beta-D-Glucose 6-phosphate  (cytosol)
   Genes: HFBJIN_24080 or HFBJIN_24985

10. sucrose alpha-glucohydrolase, EC 3.2.1.26, 3.2.1.48
   H2O + Sucrose -> ALPHA-D-GLUCOSE + FRUCTOSE  (cytosol)
   Genes: HFBJIN_19325 or HFBJIN_19785 or HFBJIN_19820 or HFBJIN_25575

11. ATP:alpha-D-glucose 6-phosphotransferase, EC 2.7.1.1, 2.7.1.2
   ATP + ALPHA-D-GLUCOSE -> H+ + ADP + 6-O-phosphonato-alpha-D-glucopyranose  (cytosol)
   Genes: HFBJIN_24080 or HFBJIN_24985

12. ATP:D-fructose 6-phosphotransferase, EC 2.7.1.4
   ATP + FRUCTOSE -> H+ + ADP + 6-O-phosphonato-beta-D-fructofuranose  (cytosol)
   Genes: HFBJIN_19815

Subsystem: sucrose degradation III (sucrose invertase)